One subsystem of 247156.8 (emmamglass/ProbioticsAndWomensHealth), a genome-scale metabolic model of Nocardia farcinica IFM 10152: 20 reactions and 101 genes.
The model file names no subsystems; reactions are grouped by the subsystem or pathway that their identifiers have in BiGG, VMH, KEGG or MetaCyc, so a group may be only a fragment of its pathway.
The model names genes by KEGG entries, such as tbh:Tbon_09115. These are probably homologs, not this organism's own genes.

- Isovaleryl-CoA + FAD ⇌ Dimethylacryloyl-CoA + FADH2 in the cytosol. Isovaleryl-Coa Dehydrogenase (EC 1.3.8.4, 1.3.99.10, 1.3.99.3), encoded by tbh:Tbon_09115 or rca:Rcas_1889 or psee:FRP1_20730 or nfa:NFA_22380 or nfa:NFA_700 or actw:F7P10_09485 or magx:XM1_2277 or roa:Pd630_LPD06536 or nfa:NFA_24990 or halq:Hrr1229_015245 or nfa:NFA_25620 or fre:Franean1_4497 or cuh:BJN34_31060 or nfa:NFA_53310 or rpa:RPA1710 or nfa:NFA_22680 or pdx:Psed_4796 or nfa:NFA_4420 or rpa:RPA4798 or nfa:NFA_34080 or nfa:NFA_43520 or nfa:NFA_44930 or bic:LMTR13_05485 or nfa:NFA_40720 or cub:BJK06_16060 or nfa:NFA_33820 or paut:Pdca_33090 or nfa:NFA_35440 or nfa:NFA_21770 or rha:RHA1_ro10306 or thep:DYI95_009300 or mhas:MHAS_01396 or nfa:NFA_25560.
- H2O + Dimethylacryloyl-CoA ⇌ 3-Hydroxyisovaleryl-CoA in the cytosol. Enoyl-Coa Hydratase, 3-Hydroxyisovaleryl-Coa Forming (EC 4.2.1.17), encoded by nfa:NFA_6740 or nfa:NFA_42890 or nfa:NFA_10390 or aym:YM304_42780 or nfa:NFA_33800 or nfr:ERS450000_03402 or nfa:NFA_53270 or mcht:MCHIJ_42380 or dex:HWD60_13890 or nfa:NFA_54440 or nfa:NFA_3830 or nfa:NFA_10410 or nfa:NFA_5280 or nfa:NFA_32360 or nfa:NFA_4820 or nfa:NFA_2860 or amq:AMETH_1832 or nfa:NFA_5100.
- ATP + H2CO3 + Dimethylacryloyl-CoA → 3-Methylglutaconyl-CoA + ADP + Phosphate + H+ in the cytosol. Beta-Methylcrotonyl-Coa Carboxylase (EC 6.4.1.4), encoded by nfa:NFA_50370 or pbf:CFX0092_A2467.
- H2O + NAD + 3-Oxo-2-methylpropanoate ⇌ NADH + 2 H+ + Methylmalonate in the cytosol. (S)-Methylmalonate semialdehyde:NAD+ oxidoreductase (EC 1.2.1.3), encoded by sld:T261_0279 or nfa:NFA_12040 or nfa:NFA_54770 or nfa:NFA_9820 or nfa:NFA_12210 or nfa:NFA_46630 or bme:BMEII0141.
- (2R)-3-hydroxy-2-methylpropanoate + NAD ⇌ NADH + H+ + (2S)-2-methyl-3-oxopropanoate in the cytosol. 3-Hydroxy-2-methylpropanoate:NAD+ oxidoreductase (EC 1.1.1.31, 1.1.1.35), encoded by pnp:IJ22_04600 or nen:NCHU2750_39990 or agg:C1N71_08175 or slau:SLA_6496 or rhj:HZY79_16025 or nfa:NFA_46610 or nfa:NFA_10400 or sro:Sros_6151 or tmb:Thimo_0135 or blut:EW640_11700 or cgc:Cyagr_2684 or nfa:NFA_2860 or now:GBF35_33965.
- (2S)-2-methyl-3-oxopropanoate + NAD + CoA ⇌ NADH + CO2 + Propionyl-CoA in the cytosol. Methylmalonate-Semialdehyde Dehydrogenase (Acylating) (EC 1.2.1.27), encoded by nfa:NFA_10370.
- 2-Methylacetoacetyl-CoA + CoA ⇌ Acetyl-CoA + Propionyl-CoA in the cytosol. Acetyl-Coa C-Acyltransferase (EC 2.3.1.16, 2.3.1.9), encoded by nfa:NFA_20950 or nfa:NFA_46060 or nfa:NFA_43320 or rhb:NY08_2146 or cef:CE0673 or nfa:NFA_55420 or nfa:NFA_35170.
- ATP + Propionyl-CoA + H2CO3 → D-methylmalonyl-CoA + ADP + Phosphate + H+ in the cytosol. Propionyl-Coa Carboxylase (EC 6.4.1.3), encoded by nfa:NFA_9890 or cgk:CGERO_00985 or nfa:NFA_50380 or nfa:NFA_9940 or nfa:NFA_53290 or cdh:CDB402_2049 or nfa:NFA_16180.
- L-methylmalonyl-CoA ⇌ D-methylmalonyl-CoA in the cytosol. Methylmalonyl-Coa Epimerase (EC 5.1.99.1), encoded by erz:ER308_05845 or nfa:NFA_33580 or nfa:NFA_10740.
- Methacrylyl-CoA + H2O ⇌ (S)-3-Hydroxyisobutyryl-CoA in the cytosol. (S)-3-Hydroxyisobutyryl-CoA hydro-lyase (EC 4.2.1.17), encoded by nfa:NFA_6740 or nfa:NFA_42890 or nfa:NFA_10390 or aym:YM304_42780 or nfa:NFA_33800 or nfr:ERS450000_03402 or nfa:NFA_53270 or mcht:MCHIJ_42380 or dex:HWD60_13890 or nfa:NFA_54440 or nfa:NFA_3830 or nfa:NFA_10410 or nfa:NFA_5280 or nfa:NFA_32360 or nfa:NFA_4820 or nfa:NFA_2860 or amq:AMETH_1832 or nfa:NFA_5100.
- 2-methyl-3-hydroxy-butyryl-CoA ⇌ Tiglyl-CoA + H2O in the cytosol. Unsaturated Acyl-Coa Hydratase (EC 4.2.1.17), encoded by nfa:NFA_6740 or nfa:NFA_42890 or nfa:NFA_10390 or aym:YM304_42780 or nfa:NFA_33800 or nfr:ERS450000_03402 or nfa:NFA_53270 or mcht:MCHIJ_42380 or dex:HWD60_13890 or nfa:NFA_54440 or nfa:NFA_3830 or nfa:NFA_10410 or nfa:NFA_5280 or nfa:NFA_32360 or nfa:NFA_4820 or nfa:NFA_2860 or amq:AMETH_1832 or nfa:NFA_5100.
- L-methylmalonyl-CoA ⇌ Succinyl-CoA in the cytosol. (R)-Methylmalonyl-Coa Coa-Carbonylmutase (EC 5.4.99.2), encoded by pfla:Pflav_041560 or nfa:NFA_34660 or nfa:NFA_34670.
- 2-Oxoglutarate + L-Valine ⇌ L-Glutamate + 3-Methyl-2-oxobutanoate in the cytosol. Valine Transaminase (EC 2.6.1.42, 2.6.1.6), encoded by nfa:NFA_16970 or nfa:NFA_3220.
- L-Isoleucine + 2-Oxoglutarate ⇌ L-Glutamate + 3MOP in the cytosol. Isoleucine Transaminase (EC 2.6.1.42), encoded by nfa:NFA_16970 or nfa:NFA_3220.
- L-Leucine + 2-Oxoglutarate ⇌ L-Glutamate + 4MOP in the cytosol. BRANCHED-CHAINAMINOTRANSFERLEU-RXN (EC 2.6.1.42, 2.6.1.6, 2.6.1.67), encoded by nfa:NFA_16970 or nfa:NFA_3220.
- 4MOP + TPP + H+ ⇌ 3-Methyl-1-hydroxybutyl-TPP + CO2 in the cytosol. 3-methyl-2-oxobutanoate dehydrogenase, 4-Methyl-2-oxopentanoate transforming (EC 1.2.4.4), encoded by nfa:NFA_35780 or sfc:Spiaf_2502 or stq:Spith_2022 or sta:STHERM_c19760.
- TPP + H+ + 3MOP ⇌ 2-Methyl-1-hydroxybutyl-TPP + CO2 in the cytosol. 3-methyl-2-oxobutanoate dehydrogenase, 3-Methyl-2-oxopentanoate transforming (EC 1.2.4.4), encoded by nfa:NFA_35780 or sfc:Spiaf_2502 or stq:Spith_2022 or sta:STHERM_c19760.
- TPP + H+ + 3-Methyl-2-oxobutanoate ⇌ CO2 + 2-Methyl-1-hydroxypropyl-TPP in the cytosol. 3-methyl-2-oxobutanoate dehydrogenase (EC 1.2.4.4), encoded by nfa:NFA_35780 or sfc:Spiaf_2502 or stq:Spith_2022 or sta:STHERM_c19760.
- 2-Methyl-1-hydroxypropyl-TPP + Lipoamide ⇌ TPP + S-(2-Methylpropionyl)-dihydrolipoamide in the cytosol. 3-methyl-2-oxobutanoate dehydrogenase, 2-Methyl-1-hydroxypropyl-ThPP transforming (EC 1.2.4.4), encoded by nfa:NFA_35780 or sfc:Spiaf_2502 or stq:Spith_2022 or sta:STHERM_c19760.
- NAD + 2-methyl-3-hydroxy-butyryl-CoA ⇌ NADH + H+ + 2-Methylacetoacetyl-CoA in the cytosol. (2S,3S)-3-hydroxy-2-methylbutanoyl-CoA:NAD+ oxidoreductase (EC 1.1.1.178, 1.1.1.35), encoded by bsj:UP17_03735 or nfa:NFA_2860 or sale:EPH95_16455.

Genes: tbh:Tbon_09115, rca:Rcas_1889, psee:FRP1_20730, nfa:NFA_22380, nfa:NFA_700, actw:F7P10_09485, magx:XM1_2277, roa:Pd630_LPD06536, nfa:NFA_24990, halq:Hrr1229_015245, nfa:NFA_25620, fre:Franean1_4497, cuh:BJN34_31060, nfa:NFA_53310, rpa:RPA1710, nfa:NFA_22680, pdx:Psed_4796, nfa:NFA_4420, rpa:RPA4798, nfa:NFA_34080, nfa:NFA_43520, nfa:NFA_44930, bic:LMTR13_05485, nfa:NFA_40720, cub:BJK06_16060, nfa:NFA_33820, paut:Pdca_33090, nfa:NFA_35440, nfa:NFA_21770, rha:RHA1_ro10306, thep:DYI95_009300, mhas:MHAS_01396, nfa:NFA_25560, nfa:NFA_10370, nfa:NFA_20950, nfa:NFA_46060, nfa:NFA_43320, rhb:NY08_2146, cef:CE0673, nfa:NFA_55420, nfa:NFA_35170, sld:T261_0279, nfa:NFA_12040, nfa:NFA_54770, nfa:NFA_9820, nfa:NFA_12210, nfa:NFA_46630, bme:BMEII0141, nfa:NFA_9890, cgk:CGERO_00985, nfa:NFA_50380, nfa:NFA_9940, nfa:NFA_53290, cdh:CDB402_2049, nfa:NFA_16180, nfa:NFA_35780, sfc:Spiaf_2502, stq:Spith_2022, sta:STHERM_c19760, pnp:IJ22_04600, nen:NCHU2750_39990, agg:C1N71_08175, slau:SLA_6496, rhj:HZY79_16025, nfa:NFA_46610, nfa:NFA_10400, sro:Sros_6151, tmb:Thimo_0135, blut:EW640_11700, cgc:Cyagr_2684, nfa:NFA_2860, now:GBF35_33965, nfa:NFA_6740, nfa:NFA_42890, nfa:NFA_10390, aym:YM304_42780, nfa:NFA_33800, nfr:ERS450000_03402, nfa:NFA_53270, mcht:MCHIJ_42380, dex:HWD60_13890, nfa:NFA_54440, nfa:NFA_3830, nfa:NFA_10410, nfa:NFA_5280, nfa:NFA_32360, nfa:NFA_4820, amq:AMETH_1832, nfa:NFA_5100, pfla:Pflav_041560, nfa:NFA_34660, nfa:NFA_34670, erz:ER308_05845, nfa:NFA_33580, nfa:NFA_10740, nfa:NFA_50370, pbf:CFX0092_A2467, nfa:NFA_16970, nfa:NFA_3220, bsj:UP17_03735, sale:EPH95_16455

Subsystem: Valine, leucine and isoleucine degradation